Degradation of aromatic compounds - Natrinema zhouii
KEGG pathway nay01220
Organism: Natrinema zhouii (Prokaryotes > Archaea > Methanobacteriota > Natrinema)
Derived from the reference map by orthology, which does not show that the pathway is active here.
Class: Pathway map

Reactions
Catechol => 2-Hydroxymuconate semialdehyde. Catechol + Oxygen <=> 2-Hydroxymuconate semialdehyde (R00816, EC 1.13.11.2). Catalysed by catechol 2,3-dioxygenase: HYG81_07825, HYG81_24460.
2-Hydroxy-2,4-pentadienoate => 4-Hydroxy-2-oxopentanoate. 2-Hydroxy-2,4-pentadienoate + H2O <=> 4-Hydroxy-2-oxopentanoate (R02601, EC 4.2.1.80). Catalysed by 2-oxopent-4-enoate/cis-2-oxohex-4-enoate hydratase: HYG81_22605.
4-Methylcatechol => 2-Hydroxy-5-methyl-cis,cis-muconic semialdehyde. 4-Methylcatechol + Oxygen <=> 2-Hydroxy-5-methyl-cis,cis-muconic semialdehyde (R05295, EC 1.13.11.2). Catalysed by catechol 2,3-dioxygenase: HYG81_07825, HYG81_24460.
2-Hydroxy-cis-hex-2,4-dienoate => 4-Hydroxy-2-oxohexanoic acid. 2-Hydroxy-cis-hex-2,4-dienoate + H2O <=> 4-Hydroxy-2-oxohexanoic acid (R05864, EC 4.2.1.132). Catalysed by 2-oxopent-4-enoate/cis-2-oxohex-4-enoate hydratase: HYG81_22605.
trans-3-Hydroxycinnamate => trans-2,3-Dihydroxycinnamate. trans-3-Hydroxycinnamate + Oxygen + NADH + H+ <=> trans-2,3-Dihydroxycinnamate + H2O + NAD+ (R06787, EC 1.14.13.127). Catalysed by 3-(3-hydroxy-phenyl)propionate hydroxylase: HYG81_22815.
2-Oxo-2,3-dihydrofuran-5-acetate => 3-Oxoadipate. 2-Oxo-2,3-dihydrofuran-5-acetate + H2O <=> 3-Oxoadipate (R02991, EC 3.1.1.24). Catalysed by 3-oxoadipate enol-lactonase: HYG81_10435.
2-Hydroxycyclohexane-1-carbonyl-CoA => 2-Oxocyclohexane-1-carbonyl-CoA. 2-Hydroxycyclohexane-1-carbonyl-CoA + NAD+ <=> 2-Oxocyclohexane-1-carbonyl-CoA + NADH + H+ (R05582, EC 1.1.1.-). Catalysed by 2-hydroxycyclohexanecarboxyl-CoA dehydrogenase: HYG81_06830.
3-Carboxy-cis,cis-muconate => 2-Carboxy-2,5-dihydro-5-oxofuran-2-acetate. 2-Carboxy-2,5-dihydro-5-oxofuran-2-acetate <=> 3-Carboxy-cis,cis-muconate (R03307, EC 5.5.1.2). Catalysed by 3-carboxy-cis,cis-muconate cycloisomerase: HYG81_24200.
2,3-Dihydroxytoluene => 2-Hydroxy-6-keto-2,4-heptadienoate. 2,3-Dihydroxytoluene + Oxygen <=> 2-Hydroxy-6-keto-2,4-heptadienoate (R04089, EC 1.13.11.2). Catalysed by catechol 2,3-dioxygenase: HYG81_07825, HYG81_24460.
3-Vinylcatechol => 2-Hydroxy-6-oxoocta-2,4,7-trienoate. 3-Vinylcatechol + Oxygen <=> 2-Hydroxy-6-oxoocta-2,4,7-trienoate (R05404, EC 1.13.11.2). Catalysed by catechol 2,3-dioxygenase: HYG81_07825, HYG81_24460.
3-(3-Hydroxyphenyl)propanoic acid => 3-(2,3-Dihydroxyphenyl)propanoate. 3-(3-Hydroxyphenyl)propanoic acid + Oxygen + NADH + H+ <=> 3-(2,3-Dihydroxyphenyl)propanoate + H2O + NAD+ (R06786, EC 1.14.13.127). Catalysed by 3-(3-hydroxy-phenyl)propionate hydroxylase: HYG81_22815.
